Fatty Acid Metabolism in an organism or community that the file does not name
Subsystem of B2M17 (sirno/niche_expansion_data), a genome-scale metabolic model of an organism or community that the file does not name. It holds 7 reactions and 1 gene.
The model file names no subsystems; reactions are grouped by the subsystem or pathway that their identifiers have in BiGG, VMH, KEGG or MetaCyc, so a group may be only a fragment of its pathway.

1. Fatty acid synthase  n C80   lumped reaction, EC 2.3.1.85
   Acetyl-CoA + 8 H+ + 3 Malonyl-CoA + 6 Nicotinamide adenine dinucleotide phosphate - reduced -> 3 CO2 + 4 Coenzyme A + 2 H2O + 6 Nicotinamide adenine dinucleotide phosphate + Octanoate (n-C8:0)  (cytosol)
   Genes: SEED_fig_6666666_304719_peg_215

2. Fatty acid synthase  n C100, EC 2.3.1.85
   3 H+ + Malonyl-CoA + 2 Nicotinamide adenine dinucleotide phosphate - reduced + Octanoate (n-C8:0) -> CO2 + Coenzyme A + Decanoate (n-C10:0) + H2O + 2 Nicotinamide adenine dinucleotide phosphate  (cytosol)
   Genes: SEED_fig_6666666_304719_peg_215

3. Fatty acid synthase  n C120, EC 2.3.1.85
   Decanoate (n-C10:0) + 3 H+ + Malonyl-CoA + 2 Nicotinamide adenine dinucleotide phosphate - reduced -> CO2 + Coenzyme A + Dodecanoate (n-C12:0) + H2O + 2 Nicotinamide adenine dinucleotide phosphate  (cytosol)
   Genes: SEED_fig_6666666_304719_peg_215

4. Fatty acid synthase  n C140, EC 2.3.1.85
   Dodecanoate (n-C12:0) + 3 H+ + Malonyl-CoA + 2 Nicotinamide adenine dinucleotide phosphate - reduced -> CO2 + Coenzyme A + H2O + 2 Nicotinamide adenine dinucleotide phosphate + Tetradecanoate (n-C14:0)  (cytosol)
   Genes: SEED_fig_6666666_304719_peg_215

5. Fatty acid synthase  n C160, EC 2.3.1.85
   3 H+ + Malonyl-CoA + 2 Nicotinamide adenine dinucleotide phosphate - reduced + Tetradecanoate (n-C14:0) -> CO2 + Coenzyme A + H2O + Hexadecanoate (n-C16:0) + 2 Nicotinamide adenine dinucleotide phosphate  (cytosol)
   Genes: SEED_fig_6666666_304719_peg_215

6. Fatty acid synthase  n C180, EC 2.3.1.85
   3 H+ + Hexadecanoate (n-C16:0) + Malonyl-CoA + 2 Nicotinamide adenine dinucleotide phosphate - reduced -> CO2 + Coenzyme A + H2O + 2 Nicotinamide adenine dinucleotide phosphate + Octadecanoate (n-C18:0)  (cytosol)
   Genes: SEED_fig_6666666_304719_peg_215

7. FAS200
   3 H+ + Malonyl-CoA + 2 Nicotinamide adenine dinucleotide phosphate - reduced + Octadecanoate (n-C18:0) -> CO2 + Coenzyme A + H2O + 2 Nicotinamide adenine dinucleotide phosphate + Arachidic acid  (cytosol)